Eicosanoid metabolism in Homo sapiens
Subsystem of model_modified (SysBioChalmers/EnzymeConstrained_humanModels), a genome-scale metabolic model of Homo sapiens. It holds 15 reactions and 14 genes.

- (13E)-11alpha-hydroxy-9,15-dioxoprost-13-enoate + H+ + NADPH ⇌ NADP+ + prostaglandin E1 in the cytosol. HMR_8546, encoded by DHRS4 or CBR1 or CBR3.
- GSH + leukotriene A4 → leukotriene C4 in the endoplasmic reticulum. HMR_8550 (EC 4.4.1.20), encoded by LTC4S.
- H2O + leukotriene C4 ⇌ glutamate + LTD4 in the endoplasmic reticulum. HMR_8548 (EC 2.3.2.2), encoded by GGT5.
- H2O + LTD4 ⇌ glycine + leukotriene E4 in the cytosol. HMR_8552, no gene assigned.
- prostaglandin E2 ⇌ prostaglandin H2 in the endoplasmic reticulum. HMR_8560 (EC 5.3.99.3), encoded by PTGES3 or PTGES2 or PTGES.
- 6,7-dihydro-5-oxo-12-epi-LTB4 + ATP + CoA ⇌ 5-oxo-12(R)-hydroxy-eicosa-(8E,10E,14Z)-trienoyl-CoA + AMP + PPi in the mitochondria. Long-Chain-Fatty-Acid- Coenzyme A Ligase (EC 6.2.1.3), encoded by ACSL4 or ACSL3 or ACSL1. PMID 9784915.
- 6,7-dihydro-5-oxo-12-epi-LTB4 + ATP + CoA ⇌ 5-oxo-12(R)-hydroxy-eicosa-(8E,10E,14Z)-trienoyl-CoA + AMP + PPi in the endoplasmic reticulum. Long-Chain-Fatty-Acid- Coenzyme A Ligase (EC 6.2.1.3), encoded by ACSL4 or ACSL3 or ACSL1. PMID 9784915.
- 6,7-dihydro-5-oxo-12-epi-LTB4 + ATP + CoA ⇌ 5-oxo-12(R)-hydroxy-eicosa-(8E,10E,14Z)-trienoyl-CoA + AMP + PPi in the peroxisome. Long-Chain-Fatty-Acid- Coenzyme A Ligase (EC 6.2.1.3), encoded by ACSL4 or ACSL3 or ACSL1. PMID 9784915.
- 10,11-dihydro-12-epi-LTB4 + H+ + NADPH + O2 → 20-OH-10,11-dihydro-LTB4 + H2O + NADP+ in the cytosol. Leukotriene-B4 20-Monooxygenase (EC 1.14.13.30), no gene assigned. PMID 8244977, 9862787.
- 10,11-dihydro-12-epi-LTB4 + ATP + CoA ⇌ 10,11-dihydro-LTB4-CoA + AMP + PPi in the mitochondria. Long-Chain-Fatty-Acid- Coenzyme A Ligase (EC 6.2.1.3), encoded by ACSL4 or ACSL3 or ACSL1. PMID 9784915.
- ATP + CoA + 10,11-dihydro-12-epi-LTB4 ⇌ 10,11-dihydro-LTB4-CoA + AMP + PPi in the endoplasmic reticulum. Long-Chain-Fatty-Acid- Coenzyme A Ligase (EC 6.2.1.3), encoded by ACSL4 or ACSL3 or ACSL1. PMID 9784915.
- 10,11-dihydro-12-epi-LTB4 + ATP + CoA ⇌ 10,11-dihydro-LTB4-CoA + AMP + PPi in the peroxisome. Long-Chain-Fatty-Acid- Coenzyme A Ligase (EC 6.2.1.3), encoded by ACSL4 or ACSL3 or ACSL1. PMID 9784915.
- O2 + omega-COOH-dinor-LTE4-CoA → 18-COOH-(16E)-dinor-LTE5-CoA + H2O2 in the peroxisome. Acyl Coenzyme A Oxidase (EC 1.3.3.6), encoded by ACAA1 or ACOX3 or ACOX1. PMID 12054595.
- H2O + thromboxane A2 ⇌ Thromboxane B2 in the cytosol. Formation of Thromboxane B2, no gene assigned. PMID 21962087.
- NAD+ + Thromboxane B2 → 11-dehydro-thromboxane B2 + H+ + NADH in the cytosol. NAD Dependent 11-Hydroxythromboxane B2 Dehydrogenase, no gene assigned.